One subsystem of pl2_transposed_filled_constrained (YahyaFarooqi/AntiGEM), a genome-scale metabolic model of Bacillus subtilis subsp. subtilis str. 168: 7 reactions and 6 genes.
The model file names no subsystems; reactions are grouped by the subsystem or pathway that their identifiers have in BiGG, VMH, KEGG or MetaCyc, so a group may be only a fragment of its pathway.

reaction | equation | compartment | EC | gene rule | PMID
Cytosine 5 methyltransferase | S-Adenosyl-L-methionine + Cytosine <-> 5-Methylcytosine + S-Adenosyl-L-homocysteine + H+ | cytosol | 2.1.1.37 | mtbP [BSU20250] | -
Homoserine O-succinyltransferase | L-Homoserine + Succinyl-CoA <-> Coenzyme A + O-Succinyl-L-homoserine | cytosol | 2.3.1.46 | metAA [BSU21910] | -
O succinylhomoserine lyase  H2S | Hydrogen sulfide + O-Succinyl-L-homoserine -> L-Homocysteine + Succinate | cytosol | 2.5.1.48, 2.5.1.- | metI [BSU11870] | -
Cystathionine beta synthase | L-Homocysteine + L-Serine -> L-Cystathionine + H2O | cytosol | 4.2.1.22 | mccA [BSU27260] | -
Cystathionine g lyase | L-Cystathionine + H2O -> 2-Oxobutanoate + L-Cysteine + Ammonium | cytosol | 4.4.1.1 | mccB [BSU27250] | -
Methionine synthase | 5-Methyltetrahydrofolate + L-Homocysteine -> H+ + L-Methionine + 5,6,7,8-Tetrahydrofolate | cytosol | 2.1.1.13 | metE [BSU13180] | -
O succinylhomoserine lyase  elimination   reversible | H2O + O-Succinyl-L-homoserine -> 2-Oxobutanoate + H+ + Ammonium + Succinate | cytosol | 4.2.99.9, 2.5.1.48 | metI [BSU11870] | -

Subsystem: Methionine Metabolism